1-Acyl-sn-glycerol-3-phosphate acyltransferase epsilon (1-Acylglycerol-3-phosphate O-acyltransferase 1, Agpat1, UniProt A0A0G2JYX6) (part 2 of 3)

Organism: not recorded

Reactions catalysed
LysoPA(18:3(9Z,12Z,15Z)/0:0) + Docosahexaenoyl-CoA => Coenzyme A + PA(18:3(9Z,12Z,15Z)/22:6(4Z,7Z,10Z,13Z,16Z,19Z))
LysoPA(18:3(9Z,12Z,15Z)/0:0) + Tetracosanoyl-CoA   => Coenzyme A + PA(18:3(9Z,12Z,15Z)/24:0)
LysoPA(18:3(9Z,12Z,15Z)/0:0) + Nervonoyl-CoA => Coenzyme A + PA(18:3(9Z,12Z,15Z)/24:1(15Z))
LysoPA(18:4(6Z,9Z,12Z,15Z)/0:0) + Stearidonoyl-CoA => Coenzyme A + PA(18:4(6Z,9Z,12Z,15Z)/18:4(6Z,9Z,12Z,15Z))
LysoPA(18:4(6Z,9Z,12Z,15Z)/0:0) + Eicosanoyl-CoA => Coenzyme A + PA(18:4(6Z,9Z,12Z,15Z)/20:0)
LysoPA(18:4(6Z,9Z,12Z,15Z)/0:0) + Gondoyl-CoA => Coenzyme A + PA(18:4(6Z,9Z,12Z,15Z)/20:1(11Z))
LysoPA(18:4(6Z,9Z,12Z,15Z)/0:0) + Eicosadienoyl-CoA => Coenzyme A + PA(18:4(6Z,9Z,12Z,15Z)/20:2(11Z,14Z))
LysoPA(18:4(6Z,9Z,12Z,15Z)/0:0) + Meadoyl-CoA => Coenzyme A + PA(18:4(6Z,9Z,12Z,15Z)/20:3(5Z,8Z,11Z))
LysoPA(18:4(6Z,9Z,12Z,15Z)/0:0) + Dihomo-γ-Linolenoyl-CoA => Coenzyme A + PA(18:4(6Z,9Z,12Z,15Z)/20:3(8Z,11Z,14Z))
LysoPA(18:4(6Z,9Z,12Z,15Z)/0:0) + Arachidonyl-CoA => Coenzyme A + PA(18:4(6Z,9Z,12Z,15Z)/20:4(5Z,8Z,11Z,14Z))
LysoPA(18:4(6Z,9Z,12Z,15Z)/0:0) + Eicosatetraenoyl-CoA => Coenzyme A + PA(18:4(6Z,9Z,12Z,15Z)/20:4(8Z,11Z,14Z,17Z))
LysoPA(18:4(6Z,9Z,12Z,15Z)/0:0) + Eicosapentaenoyl-CoA => Coenzyme A + PA(18:4(6Z,9Z,12Z,15Z)/20:5(5Z,8Z,11Z,14Z,17Z))
LysoPA(18:4(6Z,9Z,12Z,15Z)/0:0) + Docosanoyl-CoA => Coenzyme A + PA(18:4(6Z,9Z,12Z,15Z)/22:0)
LysoPA(18:4(6Z,9Z,12Z,15Z)/0:0) + Erucoyl-CoA => Coenzyme A + PA(18:4(6Z,9Z,12Z,15Z)/22:1(13Z))
LysoPA(18:4(6Z,9Z,12Z,15Z)/0:0) + Docosadienoyl-CoA => Coenzyme A + PA(18:4(6Z,9Z,12Z,15Z)/22:2(13Z,16Z))
LysoPA(18:4(6Z,9Z,12Z,15Z)/0:0) + Adrenoyl-CoA => Coenzyme A + PA(18:4(6Z,9Z,12Z,15Z)/22:4(7Z,10Z,13Z,16Z))
LysoPA(18:4(6Z,9Z,12Z,15Z)/0:0) + Osbondoyl-CoA => Coenzyme A + PA(18:4(6Z,9Z,12Z,15Z)/22:5(4Z,7Z,10Z,13Z,16Z))
LysoPA(18:4(6Z,9Z,12Z,15Z)/0:0) + Clupanodonoyl-CoA => Coenzyme A + PA(18:4(6Z,9Z,12Z,15Z)/22:5(7Z,10Z,13Z,16Z,19Z))
LysoPA(18:4(6Z,9Z,12Z,15Z)/0:0) + Docosahexaenoyl-CoA => Coenzyme A + PA(18:4(6Z,9Z,12Z,15Z)/22:6(4Z,7Z,10Z,13Z,16Z,19Z))
LysoPA(18:4(6Z,9Z,12Z,15Z)/0:0) + Tetracosanoyl-CoA   => Coenzyme A + PA(18:4(6Z,9Z,12Z,15Z)/24:0)
LysoPA(18:4(6Z,9Z,12Z,15Z)/0:0) + Nervonoyl-CoA => Coenzyme A + PA(18:4(6Z,9Z,12Z,15Z)/24:1(15Z))
LysoPA(20:0/0:0) + Eicosanoyl-CoA => Coenzyme A + PA(20:0/20:0)
LysoPA(20:0/0:0) + Gondoyl-CoA => Coenzyme A + PA(20:0/20:1(11Z))
LysoPA(20:0/0:0) + Eicosadienoyl-CoA => Coenzyme A + PA(20:0/20:2(11Z,14Z))
LysoPA(20:0/0:0) + Meadoyl-CoA => Coenzyme A + PA(20:0/20:3(5Z,8Z,11Z))
LysoPA(20:0/0:0) + Dihomo-γ-Linolenoyl-CoA => Coenzyme A + PA(20:0/20:3(8Z,11Z,14Z))
LysoPA(20:0/0:0) + Arachidonyl-CoA => Coenzyme A + PA(20:0/20:4(5Z,8Z,11Z,14Z))
LysoPA(20:0/0:0) + Eicosatetraenoyl-CoA => Coenzyme A + PA(20:0/20:4(8Z,11Z,14Z,17Z))
LysoPA(20:0/0:0) + Eicosapentaenoyl-CoA => Coenzyme A + PA(20:0/20:5(5Z,8Z,11Z,14Z,17Z))
LysoPA(20:0/0:0) + Docosanoyl-CoA => Coenzyme A + PA(20:0/22:0)
LysoPA(20:0/0:0) + Erucoyl-CoA => Coenzyme A + PA(20:0/22:1(13Z))
LysoPA(20:0/0:0) + Docosadienoyl-CoA => Coenzyme A + PA(20:0/22:2(13Z,16Z))
LysoPA(20:0/0:0) + Adrenoyl-CoA => Coenzyme A + PA(20:0/22:4(7Z,10Z,13Z,16Z))
LysoPA(20:0/0:0) + Osbondoyl-CoA => Coenzyme A + PA(20:0/22:5(4Z,7Z,10Z,13Z,16Z))
LysoPA(20:0/0:0) + Clupanodonoyl-CoA => Coenzyme A + PA(20:0/22:5(7Z,10Z,13Z,16Z,19Z))
LysoPA(20:0/0:0) + Docosahexaenoyl-CoA => Coenzyme A + PA(20:0/22:6(4Z,7Z,10Z,13Z,16Z,19Z))
LysoPA(20:0/0:0) + Tetracosanoyl-CoA   => Coenzyme A + PA(20:0/24:0)
LysoPA(20:0/0:0) + Nervonoyl-CoA => Coenzyme A + PA(20:0/24:1(15Z))
LysoPA(20:1(11Z)/0:0) + Gondoyl-CoA => Coenzyme A + PA(20:1(11Z)/20:1(11Z))
LysoPA(20:1(11Z)/0:0) + Eicosadienoyl-CoA => Coenzyme A + PA(20:1(11Z)/20:2(11Z,14Z))
LysoPA(20:1(11Z)/0:0) + Meadoyl-CoA => Coenzyme A + PA(20:1(11Z)/20:3(5Z,8Z,11Z))
LysoPA(20:1(11Z)/0:0) + Dihomo-γ-Linolenoyl-CoA => Coenzyme A + PA(20:1(11Z)/20:3(8Z,11Z,14Z))
LysoPA(20:1(11Z)/0:0) + Arachidonyl-CoA => Coenzyme A + PA(20:1(11Z)/20:4(5Z,8Z,11Z,14Z))
LysoPA(20:1(11Z)/0:0) + Eicosatetraenoyl-CoA => Coenzyme A + PA(20:1(11Z)/20:4(8Z,11Z,14Z,17Z))
LysoPA(20:1(11Z)/0:0) + Eicosapentaenoyl-CoA => Coenzyme A + PA(20:1(11Z)/20:5(5Z,8Z,11Z,14Z,17Z))
LysoPA(20:1(11Z)/0:0) + Docosanoyl-CoA => Coenzyme A + PA(20:1(11Z)/22:0)
LysoPA(20:1(11Z)/0:0) + Erucoyl-CoA => Coenzyme A + PA(20:1(11Z)/22:1(13Z))
LysoPA(20:1(11Z)/0:0) + Docosadienoyl-CoA => Coenzyme A + PA(20:1(11Z)/22:2(13Z,16Z))
LysoPA(20:1(11Z)/0:0) + Adrenoyl-CoA => Coenzyme A + PA(20:1(11Z)/22:4(7Z,10Z,13Z,16Z))
LysoPA(20:1(11Z)/0:0) + Osbondoyl-CoA => Coenzyme A + PA(20:1(11Z)/22:5(4Z,7Z,10Z,13Z,16Z))
LysoPA(20:1(11Z)/0:0) + Clupanodonoyl-CoA => Coenzyme A + PA(20:1(11Z)/22:5(7Z,10Z,13Z,16Z,19Z))
LysoPA(20:1(11Z)/0:0) + Docosahexaenoyl-CoA => Coenzyme A + PA(20:1(11Z)/22:6(4Z,7Z,10Z,13Z,16Z,19Z))
LysoPA(20:1(11Z)/0:0) + Tetracosanoyl-CoA   => Coenzyme A + PA(20:1(11Z)/24:0)
LysoPA(20:1(11Z)/0:0) + Nervonoyl-CoA => Coenzyme A + PA(20:1(11Z)/24:1(15Z))
LysoPA(20:2(11Z,14Z)/0:0) + Eicosadienoyl-CoA => Coenzyme A + PA(20:2(11Z,14Z)/20:2(11Z,14Z))
LysoPA(20:2(11Z,14Z)/0:0) + Meadoyl-CoA => Coenzyme A + PA(20:2(11Z,14Z)/20:3(5Z,8Z,11Z))
LysoPA(20:2(11Z,14Z)/0:0) + Dihomo-γ-Linolenoyl-CoA => Coenzyme A + PA(20:2(11Z,14Z)/20:3(8Z,11Z,14Z))
LysoPA(20:2(11Z,14Z)/0:0) + Arachidonyl-CoA => Coenzyme A + PA(20:2(11Z,14Z)/20:4(5Z,8Z,11Z,14Z))
LysoPA(20:2(11Z,14Z)/0:0) + Eicosatetraenoyl-CoA => Coenzyme A + PA(20:2(11Z,14Z)/20:4(8Z,11Z,14Z,17Z))
LysoPA(20:2(11Z,14Z)/0:0) + Eicosapentaenoyl-CoA => Coenzyme A + PA(20:2(11Z,14Z)/20:5(5Z,8Z,11Z,14Z,17Z))
LysoPA(20:2(11Z,14Z)/0:0) + Docosanoyl-CoA => Coenzyme A + PA(20:2(11Z,14Z)/22:0)
LysoPA(20:2(11Z,14Z)/0:0) + Erucoyl-CoA => Coenzyme A + PA(20:2(11Z,14Z)/22:1(13Z))
LysoPA(20:2(11Z,14Z)/0:0) + Docosadienoyl-CoA => Coenzyme A + PA(20:2(11Z,14Z)/22:2(13Z,16Z))
LysoPA(20:2(11Z,14Z)/0:0) + Adrenoyl-CoA => Coenzyme A + PA(20:2(11Z,14Z)/22:4(7Z,10Z,13Z,16Z))
LysoPA(20:2(11Z,14Z)/0:0) + Osbondoyl-CoA => Coenzyme A + PA(20:2(11Z,14Z)/22:5(4Z,7Z,10Z,13Z,16Z))
LysoPA(20:2(11Z,14Z)/0:0) + Clupanodonoyl-CoA => Coenzyme A + PA(20:2(11Z,14Z)/22:5(7Z,10Z,13Z,16Z,19Z))
LysoPA(20:2(11Z,14Z)/0:0) + Docosahexaenoyl-CoA => Coenzyme A + PA(20:2(11Z,14Z)/22:6(4Z,7Z,10Z,13Z,16Z,19Z))
LysoPA(20:2(11Z,14Z)/0:0) + Tetracosanoyl-CoA   => Coenzyme A + PA(20:2(11Z,14Z)/24:0)
LysoPA(20:2(11Z,14Z)/0:0) + Nervonoyl-CoA => Coenzyme A + PA(20:2(11Z,14Z)/24:1(15Z))
LysoPA(20:3(5Z,8Z,11Z)/0:0) + Meadoyl-CoA => Coenzyme A + PA(20:3(5Z,8Z,11Z)/20:3(5Z,8Z,11Z))
LysoPA(20:3(5Z,8Z,11Z)/0:0) + Dihomo-γ-Linolenoyl-CoA => Coenzyme A + PA(20:3(5Z,8Z,11Z)/20:3(8Z,11Z,14Z))
LysoPA(20:3(5Z,8Z,11Z)/0:0) + Arachidonyl-CoA => Coenzyme A + PA(20:3(5Z,8Z,11Z)/20:4(5Z,8Z,11Z,14Z))
LysoPA(20:3(5Z,8Z,11Z)/0:0) + Eicosatetraenoyl-CoA => Coenzyme A + PA(20:3(5Z,8Z,11Z)/20:4(8Z,11Z,14Z,17Z))
LysoPA(20:3(5Z,8Z,11Z)/0:0) + Eicosapentaenoyl-CoA => Coenzyme A + PA(20:3(5Z,8Z,11Z)/20:5(5Z,8Z,11Z,14Z,17Z))
LysoPA(20:3(5Z,8Z,11Z)/0:0) + Docosanoyl-CoA => Coenzyme A + PA(20:3(5Z,8Z,11Z)/22:0)
LysoPA(20:3(5Z,8Z,11Z)/0:0) + Erucoyl-CoA => Coenzyme A + PA(20:3(5Z,8Z,11Z)/22:1(13Z))
LysoPA(20:3(5Z,8Z,11Z)/0:0) + Docosadienoyl-CoA => Coenzyme A + PA(20:3(5Z,8Z,11Z)/22:2(13Z,16Z))
LysoPA(20:3(5Z,8Z,11Z)/0:0) + Adrenoyl-CoA => Coenzyme A + PA(20:3(5Z,8Z,11Z)/22:4(7Z,10Z,13Z,16Z))
LysoPA(20:3(5Z,8Z,11Z)/0:0) + Osbondoyl-CoA => Coenzyme A + PA(20:3(5Z,8Z,11Z)/22:5(4Z,7Z,10Z,13Z,16Z))
LysoPA(20:3(5Z,8Z,11Z)/0:0) + Clupanodonoyl-CoA => Coenzyme A + PA(20:3(5Z,8Z,11Z)/22:5(7Z,10Z,13Z,16Z,19Z))
LysoPA(20:3(5Z,8Z,11Z)/0:0) + Docosahexaenoyl-CoA => Coenzyme A + PA(20:3(5Z,8Z,11Z)/22:6(4Z,7Z,10Z,13Z,16Z,19Z))
LysoPA(20:3(5Z,8Z,11Z)/0:0) + Tetracosanoyl-CoA   => Coenzyme A + PA(20:3(5Z,8Z,11Z)/24:0)
LysoPA(20:3(5Z,8Z,11Z)/0:0) + Nervonoyl-CoA => Coenzyme A + PA(20:3(5Z,8Z,11Z)/24:1(15Z))
LysoPA(20:3(8Z,11Z,14Z)/0:0) + Dihomo-γ-Linolenoyl-CoA => Coenzyme A + PA(20:3(8Z,11Z,14Z)/20:3(8Z,11Z,14Z))
LysoPA(20:3(8Z,11Z,14Z)/0:0) + Arachidonyl-CoA => Coenzyme A + PA(20:3(8Z,11Z,14Z)/20:4(5Z,8Z,11Z,14Z))
LysoPA(20:3(8Z,11Z,14Z)/0:0) + Eicosatetraenoyl-CoA => Coenzyme A + PA(20:3(8Z,11Z,14Z)/20:4(8Z,11Z,14Z,17Z))
LysoPA(20:3(8Z,11Z,14Z)/0:0) + Eicosapentaenoyl-CoA => Coenzyme A + PA(20:3(8Z,11Z,14Z)/20:5(5Z,8Z,11Z,14Z,17Z))
LysoPA(20:3(8Z,11Z,14Z)/0:0) + Docosanoyl-CoA => Coenzyme A + PA(20:3(8Z,11Z,14Z)/22:0)
LysoPA(20:3(8Z,11Z,14Z)/0:0) + Erucoyl-CoA => Coenzyme A + PA(20:3(8Z,11Z,14Z)/22:1(13Z))
LysoPA(20:3(8Z,11Z,14Z)/0:0) + Docosadienoyl-CoA => Coenzyme A + PA(20:3(8Z,11Z,14Z)/22:2(13Z,16Z))
LysoPA(20:3(8Z,11Z,14Z)/0:0) + Adrenoyl-CoA => Coenzyme A + PA(20:3(8Z,11Z,14Z)/22:4(7Z,10Z,13Z,16Z))
LysoPA(20:3(8Z,11Z,14Z)/0:0) + Osbondoyl-CoA => Coenzyme A + PA(20:3(8Z,11Z,14Z)/22:5(4Z,7Z,10Z,13Z,16Z))
LysoPA(20:3(8Z,11Z,14Z)/0:0) + Clupanodonoyl-CoA => Coenzyme A + PA(20:3(8Z,11Z,14Z)/22:5(7Z,10Z,13Z,16Z,19Z))
LysoPA(20:3(8Z,11Z,14Z)/0:0) + Docosahexaenoyl-CoA => Coenzyme A + PA(20:3(8Z,11Z,14Z)/22:6(4Z,7Z,10Z,13Z,16Z,19Z))
LysoPA(20:3(8Z,11Z,14Z)/0:0) + Tetracosanoyl-CoA   => Coenzyme A + PA(20:3(8Z,11Z,14Z)/24:0)
LysoPA(20:3(8Z,11Z,14Z)/0:0) + Nervonoyl-CoA => Coenzyme A + PA(20:3(8Z,11Z,14Z)/24:1(15Z))
LysoPA(20:4(5Z,8Z,11Z,14Z)/0:0) + Arachidonyl-CoA => Coenzyme A + PA(20:4(5Z,8Z,11Z,14Z)/20:4(5Z,8Z,11Z,14Z))
LysoPA(20:4(5Z,8Z,11Z,14Z)/0:0) + Eicosatetraenoyl-CoA => Coenzyme A + PA(20:4(5Z,8Z,11Z,14Z)/20:4(8Z,11Z,14Z,17Z))
LysoPA(20:4(5Z,8Z,11Z,14Z)/0:0) + Eicosapentaenoyl-CoA => Coenzyme A + PA(20:4(5Z,8Z,11Z,14Z)/20:5(5Z,8Z,11Z,14Z,17Z))
LysoPA(20:4(5Z,8Z,11Z,14Z)/0:0) + Docosanoyl-CoA => Coenzyme A + PA(20:4(5Z,8Z,11Z,14Z)/22:0)
LysoPA(20:4(5Z,8Z,11Z,14Z)/0:0) + Erucoyl-CoA => Coenzyme A + PA(20:4(5Z,8Z,11Z,14Z)/22:1(13Z))
LysoPA(20:4(5Z,8Z,11Z,14Z)/0:0) + Docosadienoyl-CoA => Coenzyme A + PA(20:4(5Z,8Z,11Z,14Z)/22:2(13Z,16Z))
LysoPA(20:4(5Z,8Z,11Z,14Z)/0:0) + Adrenoyl-CoA => Coenzyme A + PA(20:4(5Z,8Z,11Z,14Z)/22:4(7Z,10Z,13Z,16Z))
LysoPA(20:4(5Z,8Z,11Z,14Z)/0:0) + Osbondoyl-CoA => Coenzyme A + PA(20:4(5Z,8Z,11Z,14Z)/22:5(4Z,7Z,10Z,13Z,16Z))
LysoPA(20:4(5Z,8Z,11Z,14Z)/0:0) + Clupanodonoyl-CoA => Coenzyme A + PA(20:4(5Z,8Z,11Z,14Z)/22:5(7Z,10Z,13Z,16Z,19Z))
LysoPA(20:4(5Z,8Z,11Z,14Z)/0:0) + Docosahexaenoyl-CoA => Coenzyme A + PA(20:4(5Z,8Z,11Z,14Z)/22:6(4Z,7Z,10Z,13Z,16Z,19Z))
LysoPA(20:4(5Z,8Z,11Z,14Z)/0:0) + Tetracosanoyl-CoA   => Coenzyme A + PA(20:4(5Z,8Z,11Z,14Z)/24:0)
LysoPA(20:4(5Z,8Z,11Z,14Z)/0:0) + Nervonoyl-CoA => Coenzyme A + PA(20:4(5Z,8Z,11Z,14Z)/24:1(15Z))
LysoPA(20:4(8Z,11Z,14Z,17Z)/0:0) + Eicosatetraenoyl-CoA => Coenzyme A + PA(20:4(8Z,11Z,14Z,17Z)/20:4(8Z,11Z,14Z,17Z))
LysoPA(20:4(8Z,11Z,14Z,17Z)/0:0) + Eicosapentaenoyl-CoA => Coenzyme A + PA(20:4(8Z,11Z,14Z,17Z)/20:5(5Z,8Z,11Z,14Z,17Z))
LysoPA(20:4(8Z,11Z,14Z,17Z)/0:0) + Docosanoyl-CoA => Coenzyme A + PA(20:4(8Z,11Z,14Z,17Z)/22:0)
LysoPA(20:4(8Z,11Z,14Z,17Z)/0:0) + Erucoyl-CoA => Coenzyme A + PA(20:4(8Z,11Z,14Z,17Z)/22:1(13Z))
LysoPA(20:4(8Z,11Z,14Z,17Z)/0:0) + Docosadienoyl-CoA => Coenzyme A + PA(20:4(8Z,11Z,14Z,17Z)/22:2(13Z,16Z))
LysoPA(20:4(8Z,11Z,14Z,17Z)/0:0) + Adrenoyl-CoA => Coenzyme A + PA(20:4(8Z,11Z,14Z,17Z)/22:4(7Z,10Z,13Z,16Z))
LysoPA(20:4(8Z,11Z,14Z,17Z)/0:0) + Osbondoyl-CoA => Coenzyme A + PA(20:4(8Z,11Z,14Z,17Z)/22:5(4Z,7Z,10Z,13Z,16Z))
LysoPA(20:4(8Z,11Z,14Z,17Z)/0:0) + Clupanodonoyl-CoA => Coenzyme A + PA(20:4(8Z,11Z,14Z,17Z)/22:5(7Z,10Z,13Z,16Z,19Z))
LysoPA(20:4(8Z,11Z,14Z,17Z)/0:0) + Docosahexaenoyl-CoA => Coenzyme A + PA(20:4(8Z,11Z,14Z,17Z)/22:6(4Z,7Z,10Z,13Z,16Z,19Z))
LysoPA(20:4(8Z,11Z,14Z,17Z)/0:0) + Tetracosanoyl-CoA   => Coenzyme A + PA(20:4(8Z,11Z,14Z,17Z)/24:0)
LysoPA(20:4(8Z,11Z,14Z,17Z)/0:0) + Nervonoyl-CoA => Coenzyme A + PA(20:4(8Z,11Z,14Z,17Z)/24:1(15Z))
LysoPA(20:5(5Z,8Z,11Z,14Z,17Z)/0:0) + Eicosapentaenoyl-CoA => Coenzyme A + PA(20:5(5Z,8Z,11Z,14Z,17Z)/20:5(5Z,8Z,11Z,14Z,17Z))
LysoPA(20:5(5Z,8Z,11Z,14Z,17Z)/0:0) + Docosanoyl-CoA => Coenzyme A + PA(20:5(5Z,8Z,11Z,14Z,17Z)/22:0)
LysoPA(20:5(5Z,8Z,11Z,14Z,17Z)/0:0) + Erucoyl-CoA => Coenzyme A + PA(20:5(5Z,8Z,11Z,14Z,17Z)/22:1(13Z))
LysoPA(20:5(5Z,8Z,11Z,14Z,17Z)/0:0) + Docosadienoyl-CoA => Coenzyme A + PA(20:5(5Z,8Z,11Z,14Z,17Z)/22:2(13Z,16Z))
LysoPA(20:5(5Z,8Z,11Z,14Z,17Z)/0:0) + Adrenoyl-CoA => Coenzyme A + PA(20:5(5Z,8Z,11Z,14Z,17Z)/22:4(7Z,10Z,13Z,16Z))
LysoPA(20:5(5Z,8Z,11Z,14Z,17Z)/0:0) + Osbondoyl-CoA => Coenzyme A + PA(20:5(5Z,8Z,11Z,14Z,17Z)/22:5(4Z,7Z,10Z,13Z,16Z))
LysoPA(20:5(5Z,8Z,11Z,14Z,17Z)/0:0) + Clupanodonoyl-CoA => Coenzyme A + PA(20:5(5Z,8Z,11Z,14Z,17Z)/22:5(7Z,10Z,13Z,16Z,19Z))
LysoPA(20:5(5Z,8Z,11Z,14Z,17Z)/0:0) + Docosahexaenoyl-CoA => Coenzyme A + PA(20:5(5Z,8Z,11Z,14Z,17Z)/22:6(4Z,7Z,10Z,13Z,16Z,19Z))
LysoPA(20:5(5Z,8Z,11Z,14Z,17Z)/0:0) + Tetracosanoyl-CoA   => Coenzyme A + PA(20:5(5Z,8Z,11Z,14Z,17Z)/24:0)
LysoPA(20:5(5Z,8Z,11Z,14Z,17Z)/0:0) + Nervonoyl-CoA => Coenzyme A + PA(20:5(5Z,8Z,11Z,14Z,17Z)/24:1(15Z))
LysoPA(22:0/0:0) + Docosanoyl-CoA => Coenzyme A + PA(22:0/22:0)
LysoPA(22:0/0:0) + Erucoyl-CoA => Coenzyme A + PA(22:0/22:1(13Z))
LysoPA(22:0/0:0) + Docosadienoyl-CoA => Coenzyme A + PA(22:0/22:2(13Z,16Z))
LysoPA(22:0/0:0) + Adrenoyl-CoA => Coenzyme A + PA(22:0/22:4(7Z,10Z,13Z,16Z))
LysoPA(22:0/0:0) + Osbondoyl-CoA => Coenzyme A + PA(22:0/22:5(4Z,7Z,10Z,13Z,16Z))
LysoPA(22:0/0:0) + Clupanodonoyl-CoA => Coenzyme A + PA(22:0/22:5(7Z,10Z,13Z,16Z,19Z))
LysoPA(22:0/0:0) + Docosahexaenoyl-CoA => Coenzyme A + PA(22:0/22:6(4Z,7Z,10Z,13Z,16Z,19Z))
LysoPA(22:0/0:0) + Tetracosanoyl-CoA   => Coenzyme A + PA(22:0/24:0)
LysoPA(22:0/0:0) + Nervonoyl-CoA => Coenzyme A + PA(22:0/24:1(15Z))
LysoPA(22:1(13Z)/0:0) + Erucoyl-CoA => Coenzyme A + PA(22:1(13Z)/22:1(13Z))
LysoPA(22:1(13Z)/0:0) + Docosadienoyl-CoA => Coenzyme A + PA(22:1(13Z)/22:2(13Z,16Z))
LysoPA(22:1(13Z)/0:0) + Adrenoyl-CoA => Coenzyme A + PA(22:1(13Z)/22:4(7Z,10Z,13Z,16Z))
LysoPA(22:1(13Z)/0:0) + Osbondoyl-CoA => Coenzyme A + PA(22:1(13Z)/22:5(4Z,7Z,10Z,13Z,16Z))
LysoPA(22:1(13Z)/0:0) + Clupanodonoyl-CoA => Coenzyme A + PA(22:1(13Z)/22:5(7Z,10Z,13Z,16Z,19Z))
LysoPA(22:1(13Z)/0:0) + Docosahexaenoyl-CoA => Coenzyme A + PA(22:1(13Z)/22:6(4Z,7Z,10Z,13Z,16Z,19Z))
LysoPA(22:1(13Z)/0:0) + Tetracosanoyl-CoA   => Coenzyme A + PA(22:1(13Z)/24:0)
LysoPA(22:1(13Z)/0:0) + Nervonoyl-CoA => Coenzyme A + PA(22:1(13Z)/24:1(15Z))
LysoPA(22:2(13Z,16Z)/0:0) + Docosadienoyl-CoA => Coenzyme A + PA(22:2(13Z,16Z)/22:2(13Z,16Z))
LysoPA(22:2(13Z,16Z)/0:0) + Adrenoyl-CoA => Coenzyme A + PA(22:2(13Z,16Z)/22:4(7Z,10Z,13Z,16Z))
LysoPA(22:2(13Z,16Z)/0:0) + Osbondoyl-CoA => Coenzyme A + PA(22:2(13Z,16Z)/22:5(4Z,7Z,10Z,13Z,16Z))
LysoPA(22:2(13Z,16Z)/0:0) + Clupanodonoyl-CoA => Coenzyme A + PA(22:2(13Z,16Z)/22:5(7Z,10Z,13Z,16Z,19Z))
LysoPA(22:2(13Z,16Z)/0:0) + Docosahexaenoyl-CoA => Coenzyme A + PA(22:2(13Z,16Z)/22:6(4Z,7Z,10Z,13Z,16Z,19Z))
LysoPA(22:2(13Z,16Z)/0:0) + Tetracosanoyl-CoA   => Coenzyme A + PA(22:2(13Z,16Z)/24:0)
LysoPA(22:2(13Z,16Z)/0:0) + Nervonoyl-CoA => Coenzyme A + PA(22:2(13Z,16Z)/24:1(15Z))
LysoPA(22:4(7Z,10Z,13Z,16Z)/0:0) + Adrenoyl-CoA => Coenzyme A + PA(22:4(7Z,10Z,13Z,16Z)/22:4(7Z,10Z,13Z,16Z))
LysoPA(22:4(7Z,10Z,13Z,16Z)/0:0) + Osbondoyl-CoA => Coenzyme A + PA(22:4(7Z,10Z,13Z,16Z)/22:5(4Z,7Z,10Z,13Z,16Z))
LysoPA(22:4(7Z,10Z,13Z,16Z)/0:0) + Clupanodonoyl-CoA => Coenzyme A + PA(22:4(7Z,10Z,13Z,16Z)/22:5(7Z,10Z,13Z,16Z,19Z))
LysoPA(22:4(7Z,10Z,13Z,16Z)/0:0) + Docosahexaenoyl-CoA => Coenzyme A + PA(22:4(7Z,10Z,13Z,16Z)/22:6(4Z,7Z,10Z,13Z,16Z,19Z))
LysoPA(22:4(7Z,10Z,13Z,16Z)/0:0) + Tetracosanoyl-CoA   => Coenzyme A + PA(22:4(7Z,10Z,13Z,16Z)/24:0)
LysoPA(22:4(7Z,10Z,13Z,16Z)/0:0) + Nervonoyl-CoA => Coenzyme A + PA(22:4(7Z,10Z,13Z,16Z)/24:1(15Z))
LysoPA(22:5(4Z,7Z,10Z,13Z,16Z)/0:0) + Osbondoyl-CoA => Coenzyme A + PA(22:5(4Z,7Z,10Z,13Z,16Z)/22:5(4Z,7Z,10Z,13Z,16Z))
LysoPA(22:5(4Z,7Z,10Z,13Z,16Z)/0:0) + Clupanodonoyl-CoA => Coenzyme A + PA(22:5(4Z,7Z,10Z,13Z,16Z)/22:5(7Z,10Z,13Z,16Z,19Z))
LysoPA(22:5(4Z,7Z,10Z,13Z,16Z)/0:0) + Docosahexaenoyl-CoA => Coenzyme A + PA(22:5(4Z,7Z,10Z,13Z,16Z)/22:6(4Z,7Z,10Z,13Z,16Z,19Z))
LysoPA(22:5(4Z,7Z,10Z,13Z,16Z)/0:0) + Tetracosanoyl-CoA   => Coenzyme A + PA(22:5(4Z,7Z,10Z,13Z,16Z)/24:0)
LysoPA(22:5(4Z,7Z,10Z,13Z,16Z)/0:0) + Nervonoyl-CoA => Coenzyme A + PA(22:5(4Z,7Z,10Z,13Z,16Z)/24:1(15Z))
LysoPA(22:5(7Z,10Z,13Z,16Z,19Z)/0:0) + Clupanodonoyl-CoA => Coenzyme A + PA(22:5(7Z,10Z,13Z,16Z,19Z)/22:5(7Z,10Z,13Z,16Z,19Z))
LysoPA(22:5(7Z,10Z,13Z,16Z,19Z)/0:0) + Docosahexaenoyl-CoA => Coenzyme A + PA(22:5(7Z,10Z,13Z,16Z,19Z)/22:6(4Z,7Z,10Z,13Z,16Z,19Z))
LysoPA(22:5(7Z,10Z,13Z,16Z,19Z)/0:0) + Tetracosanoyl-CoA   => Coenzyme A + PA(22:5(7Z,10Z,13Z,16Z,19Z)/24:0)
LysoPA(22:5(7Z,10Z,13Z,16Z,19Z)/0:0) + Nervonoyl-CoA => Coenzyme A + PA(22:5(7Z,10Z,13Z,16Z,19Z)/24:1(15Z))
LysoPA(22:6(4Z,7Z,10Z,13Z,16Z,19Z)/0:0) + Docosahexaenoyl-CoA => Coenzyme A + PA(22:6(4Z,7Z,10Z,13Z,16Z,19Z)/22:6(4Z,7Z,10Z,13Z,16Z,19Z))
LysoPA(22:6(4Z,7Z,10Z,13Z,16Z,19Z)/0:0) + Tetracosanoyl-CoA   => Coenzyme A + PA(22:6(4Z,7Z,10Z,13Z,16Z,19Z)/24:0)
LysoPA(22:6(4Z,7Z,10Z,13Z,16Z,19Z)/0:0) + Nervonoyl-CoA => Coenzyme A + PA(22:6(4Z,7Z,10Z,13Z,16Z,19Z)/24:1(15Z))
LysoPA(24:0/0:0) + Tetracosanoyl-CoA   => Coenzyme A + PA(24:0/24:0)
LysoPA(24:0/0:0) + Nervonoyl-CoA => Coenzyme A + PA(24:0/24:1(15Z))
LysoPA(24:1(15Z)/0:0) + Nervonoyl-CoA => Coenzyme A + PA(24:1(15Z)/24:1(15Z))
LysoPA(16:1(9Z)/0:0) + Palmityl-CoA => Coenzyme A + PA(16:1(9Z)/16:0)
LysoPA(18:0/0:0) + Palmityl-CoA => Coenzyme A + PA(18:0/16:0)
LysoPA(18:0/0:0) + Palmitoleyl-CoA => Coenzyme A + PA(18:0/16:1(9Z))
LysoPA(18:1(11Z)/0:0) + Palmityl-CoA => Coenzyme A + PA(18:1(11Z)/16:0)
LysoPA(18:1(11Z)/0:0) + Palmitoleyl-CoA => Coenzyme A + PA(18:1(11Z)/16:1(9Z))
LysoPA(18:1(11Z)/0:0) + Stearoyl-CoA => Coenzyme A + PA(18:1(11Z)/18:0)
LysoPA(18:1(9Z)/0:0) + Palmityl-CoA => Coenzyme A + PA(18:1(9Z)/16:0)
LysoPA(18:1(9Z)/0:0) + Palmitoleyl-CoA => Coenzyme A + PA(18:1(9Z)/16:1(9Z))
LysoPA(18:1(9Z)/0:0) + Stearoyl-CoA => Coenzyme A + PA(18:1(9Z)/18:0)
LysoPA(18:1(9Z)/0:0) + cis-Vaccenoyl-CoA => Coenzyme A + PA(18:1(9Z)/18:1(11Z))
LysoPA(18:2(9Z,12Z)/0:0) + Palmityl-CoA => Coenzyme A + PA(18:2(9Z,12Z)/16:0)
LysoPA(18:2(9Z,12Z)/0:0) + Palmitoleyl-CoA => Coenzyme A + PA(18:2(9Z,12Z)/16:1(9Z))
LysoPA(18:2(9Z,12Z)/0:0) + Stearoyl-CoA => Coenzyme A + PA(18:2(9Z,12Z)/18:0)
LysoPA(18:2(9Z,12Z)/0:0) + cis-Vaccenoyl-CoA => Coenzyme A + PA(18:2(9Z,12Z)/18:1(11Z))
LysoPA(18:2(9Z,12Z)/0:0) + Oleoyl-CoA => Coenzyme A + PA(18:2(9Z,12Z)/18:1(9Z))
LysoPA(20:1(11Z)/0:0) + Linoleoyl-CoA => Coenzyme A + PA(20:1(11Z)/18:2(9Z,12Z))
LysoPA(20:2(11Z,14Z)/0:0) + Linoleoyl-CoA => Coenzyme A + PA(20:2(11Z,14Z)/18:2(9Z,12Z))
LysoPA(20:3(5Z,8Z,11Z)/0:0) + Linoleoyl-CoA => Coenzyme A + PA(20:3(5Z,8Z,11Z)/18:2(9Z,12Z))
LysoPA(20:3(8Z,11Z,14Z)/0:0) + Linoleoyl-CoA => Coenzyme A + PA(20:3(8Z,11Z,14Z)/18:2(9Z,12Z))
LysoPA(20:3(8Z,11Z,14Z)/0:0) + Meadoyl-CoA => Coenzyme A + PA(20:3(8Z,11Z,14Z)/20:3(5Z,8Z,11Z))
LysoPA(20:4(5Z,8Z,11Z,14Z)/0:0) + Palmityl-CoA => Coenzyme A + PA(20:4(5Z,8Z,11Z,14Z)/16:0)
LysoPA(20:4(5Z,8Z,11Z,14Z)/0:0) + Palmitoleyl-CoA => Coenzyme A + PA(20:4(5Z,8Z,11Z,14Z)/16:1(9Z))
LysoPA(20:4(5Z,8Z,11Z,14Z)/0:0) + Stearoyl-CoA => Coenzyme A + PA(20:4(5Z,8Z,11Z,14Z)/18:0)
LysoPA(20:4(5Z,8Z,11Z,14Z)/0:0) + cis-Vaccenoyl-CoA => Coenzyme A + PA(20:4(5Z,8Z,11Z,14Z)/18:1(11Z))
LysoPA(20:4(5Z,8Z,11Z,14Z)/0:0) + Oleoyl-CoA => Coenzyme A + PA(20:4(5Z,8Z,11Z,14Z)/18:1(9Z))
LysoPA(20:4(5Z,8Z,11Z,14Z)/0:0) + Linoleoyl-CoA => Coenzyme A + PA(20:4(5Z,8Z,11Z,14Z)/18:2(9Z,12Z))
LysoPA(20:4(5Z,8Z,11Z,14Z)/0:0) + Gondoyl-CoA => Coenzyme A + PA(20:4(5Z,8Z,11Z,14Z)/20:1(11Z))
LysoPA(20:4(5Z,8Z,11Z,14Z)/0:0) + Eicosadienoyl-CoA => Coenzyme A + PA(20:4(5Z,8Z,11Z,14Z)/20:2(11Z,14Z))
LysoPA(20:4(5Z,8Z,11Z,14Z)/0:0) + Meadoyl-CoA => Coenzyme A + PA(20:4(5Z,8Z,11Z,14Z)/20:3(5Z,8Z,11Z))
LysoPA(20:4(5Z,8Z,11Z,14Z)/0:0) + Dihomo-γ-Linolenoyl-CoA => Coenzyme A + PA(20:4(5Z,8Z,11Z,14Z)/20:3(8Z,11Z,14Z))
LysoPA(20:4(8Z,11Z,14Z,17Z)/0:0) + Linoleoyl-CoA => Coenzyme A + PA(20:4(8Z,11Z,14Z,17Z)/18:2(9Z,12Z))
LysoPA(20:4(8Z,11Z,14Z,17Z)/0:0) + Gondoyl-CoA => Coenzyme A + PA(20:4(8Z,11Z,14Z,17Z)/20:1(11Z))
LysoPA(20:4(8Z,11Z,14Z,17Z)/0:0) + Eicosadienoyl-CoA => Coenzyme A + PA(20:4(8Z,11Z,14Z,17Z)/20:2(11Z,14Z))
LysoPA(20:4(8Z,11Z,14Z,17Z)/0:0) + Meadoyl-CoA => Coenzyme A + PA(20:4(8Z,11Z,14Z,17Z)/20:3(5Z,8Z,11Z))
LysoPA(20:4(8Z,11Z,14Z,17Z)/0:0) + Dihomo-γ-Linolenoyl-CoA => Coenzyme A + PA(20:4(8Z,11Z,14Z,17Z)/20:3(8Z,11Z,14Z))
LysoPA(20:4(8Z,11Z,14Z,17Z)/0:0) + Arachidonyl-CoA => Coenzyme A + PA(20:4(8Z,11Z,14Z,17Z)/20:4(5Z,8Z,11Z,14Z))
LysoPA(22:5(4Z,7Z,10Z,13Z,16Z)/0:0) + Palmityl-CoA => Coenzyme A + PA(22:5(4Z,7Z,10Z,13Z,16Z)/16:0)
LysoPA(22:5(4Z,7Z,10Z,13Z,16Z)/0:0) + Palmitoleyl-CoA => Coenzyme A + PA(22:5(4Z,7Z,10Z,13Z,16Z)/16:1(9Z))
LysoPA(22:5(4Z,7Z,10Z,13Z,16Z)/0:0) + Stearoyl-CoA => Coenzyme A + PA(22:5(4Z,7Z,10Z,13Z,16Z)/18:0)
LysoPA(22:5(4Z,7Z,10Z,13Z,16Z)/0:0) + cis-Vaccenoyl-CoA => Coenzyme A + PA(22:5(4Z,7Z,10Z,13Z,16Z)/18:1(11Z))
LysoPA(22:5(4Z,7Z,10Z,13Z,16Z)/0:0) + Oleoyl-CoA => Coenzyme A + PA(22:5(4Z,7Z,10Z,13Z,16Z)/18:1(9Z))
LysoPA(22:5(4Z,7Z,10Z,13Z,16Z)/0:0) + Linoleoyl-CoA => Coenzyme A + PA(22:5(4Z,7Z,10Z,13Z,16Z)/18:2(9Z,12Z))
LysoPA(22:5(4Z,7Z,10Z,13Z,16Z)/0:0) + Arachidonyl-CoA => Coenzyme A + PA(22:5(4Z,7Z,10Z,13Z,16Z)/20:4(5Z,8Z,11Z,14Z))
LysoPA(22:5(7Z,10Z,13Z,16Z,19Z)/0:0) + Palmityl-CoA => Coenzyme A + PA(22:5(7Z,10Z,13Z,16Z,19Z)/16:0)
LysoPA(22:5(7Z,10Z,13Z,16Z,19Z)/0:0) + Palmitoleyl-CoA => Coenzyme A + PA(22:5(7Z,10Z,13Z,16Z,19Z)/16:1(9Z))
LysoPA(22:5(7Z,10Z,13Z,16Z,19Z)/0:0) + Stearoyl-CoA => Coenzyme A + PA(22:5(7Z,10Z,13Z,16Z,19Z)/18:0)
LysoPA(22:5(7Z,10Z,13Z,16Z,19Z)/0:0) + cis-Vaccenoyl-CoA => Coenzyme A + PA(22:5(7Z,10Z,13Z,16Z,19Z)/18:1(11Z))
LysoPA(22:5(7Z,10Z,13Z,16Z,19Z)/0:0) + Oleoyl-CoA => Coenzyme A + PA(22:5(7Z,10Z,13Z,16Z,19Z)/18:1(9Z))
LysoPA(22:5(7Z,10Z,13Z,16Z,19Z)/0:0) + Linoleoyl-CoA => Coenzyme A + PA(22:5(7Z,10Z,13Z,16Z,19Z)/18:2(9Z,12Z))
LysoPA(22:5(7Z,10Z,13Z,16Z,19Z)/0:0) + Arachidonyl-CoA => Coenzyme A + PA(22:5(7Z,10Z,13Z,16Z,19Z)/20:4(5Z,8Z,11Z,14Z))